Folate biosynthesis in Faecalibacterium prausnitzii
Subsystem of 853.268 (emmamglass/ProbioticsAndWomensHealth), a genome-scale metabolic model of Faecalibacterium prausnitzii. It holds 8 reactions and 13 genes.
The model file names no subsystems; reactions are grouped by the subsystem or pathway that their identifiers have in BiGG, VMH, KEGG or MetaCyc, so a group may be only a fragment of its pathway.
Gene identifiers with a prefix, such as cbei:LF65_03645, appear to be sequence matches in KEGG and can belong to other species.

reaction | equation | compartment | EC | gene rule | PMID
rxn24829_c: Molybdenum Cofactor Biosynthesis Protein 1 | GTP + H2O -> 8-amino-2,12,12-trihydroxy-4,4a,5a,6,9,10,11,11a,12,12a-decahydro-[1,3,2]dioxaphosphinino[4',5':5,6]pyrano[3,2-g]pteridine 2-oxide + PPi + H+ | cytosol | 4.1.99.18 | cbei:LF65_03645 or fpra:CG447_14435 or bos:BSY19_1086 or mmx:MmarC6_0322 or mmil:sm9_2180 or asu:Asuc_1677 | -
rxn20499_c: Aminodeoxychorismate Synthase | L-Glutamine + Chorismate <-> L-Glutamate + ADC | cytosol | 2.6.1.85 | rha:RHA1_ro06665 or hco:LOKO_02855 | -
rxn19488_c: 7,8-dihydrofolate synthetase | Dihydropteroate + ATP + L-Glutamate -> Dihydrofolate + ADP + Phosphate + H+ | cytosol | 6.3.2.12, 6.3.2.17 | fpra:CG447_05850 or fpra:CG447_11025 | -
rxn00302_c: Gtp 8,9-Hydrolase | H2O + GTP -> Formamidopyrimidine nucleoside triphosphate + H+ | cytosol | 3.5.4.16 | rbp:B6259_05255 | -
rxn03419_c: Formamidopyrimidine Nucleoside Triphosphate Amidohydrolase | H2O + Formamidopyrimidine nucleoside triphosphate <-> Formate + 2,5-Diaminopyrimidine nucleoside triphosphate + H+ | cytosol | 3.5.4.16 | rbp:B6259_05255 | -
rxn03421_c: 2,5-Diaminopyrimidine Nucleoside Triphosphate Mutase | 2,5-Diaminopyrimidine nucleoside triphosphate <-> 2,5-Diamino-6-(5'-triphosphoryl-3',4'-trihydroxy-2'-oxopentyl)- amino-4-oxopyrimidine | cytosol | 3.5.4.16 | rbp:B6259_05255 | -
rxn03174_c: 2-Amino-4-Hydroxy-6-(Erythro-1,2,3-Trihydroxypropyl) Dihydropteridine Triphosphate Hydrolase | 2,5-Diamino-6-(5'-triphosphoryl-3',4'-trihydroxy-2'-oxopentyl)- amino-4-oxopyrimidine -> H2O + 7,8-Dihydroneopterin 3'-triphosphate | cytosol | 3.5.4.16 | rbp:B6259_05255 | -
rxn03167_c: 2-Amino-4-Hydroxy-6-(Erythro-1,2,3-Trihydroxypropyl) Dihydropteridine Triphosphate Phosphohydrolase (Alkaline Optimum) | 7,8-Dihydroneopterin 3'-triphosphate + 3 H2O -> Dihydroneopterin + 3 Phosphate + 2 H+ | cytosol | 3.1.3.1 | fpa:FPR_12230 or pmo:Pmob_1448 | -

Genes: cbei:LF65_03645, fpra:CG447_14435, bos:BSY19_1086, mmx:MmarC6_0322, mmil:sm9_2180, asu:Asuc_1677, rha:RHA1_ro06665, hco:LOKO_02855, fpa:FPR_12230, pmo:Pmob_1448, rbp:B6259_05255, fpra:CG447_05850, fpra:CG447_11025